Carotenoid biosynthesis in Zunongwangia profunda SM-A87
Subsystem of KBase model GCF_000023465.1, a genome-scale metabolic model of Zunongwangia profunda SM-A87. It holds 3 reactions and 1 gene.
The model file names no subsystems; reactions are grouped by the subsystem or pathway that their identifiers have in BiGG, VMH, KEGG or MetaCyc, so a group may be only a fragment of its pathway.

- 2 Geranylgeranyl diphosphate -> PPi + H+ + Prephytoene diphosphate in the cytosol. Geranylgeranyl-diphosphate:geranylgeranyl-diphosphate geranylgeranyltransferase (EC 2.5.1.32, 2.5.1.99), encoded by ZPR_RS04210.
- Prephytoene diphosphate -> PPi + H+ + 15-cis-Phytoene in the cytosol. prephytoene diphosphate:geranylgeranyl-diphosphate geranylgeranyltransferase (EC 2.5.1.32), encoded by ZPR_RS04210.
- Prephytoene diphosphate -> PPi + H+ + Phytoene in the cytosol. prephytoene diphosphate:geranylgeranyl-diphosphate geranylgeranyltransferase (EC 2.5.1.32), encoded by ZPR_RS04210.